trehalose biosynthesis III in an organism or community that the file does not name
Subsystem of GCA_900200035.1 (dienerlab/2026_strain_course), a genome-scale metabolic model of an organism or community that the file does not name. It holds 6 reactions and 1 gene.

reaction | equation | compartment | EC | gene rule | PMID
Trehalose-6-phosphate phosphohydrolase | H2O + Trehalose 6-phosphate → Phosphate + TRHL | cytosol | 3.1.3.12 | FZTC01000020_1_182 | -
6-O-mycolyl-trehalose-6-phosphatase | H2O + 6-O-mycolyl-trehalose-6-phosphate-c0 → Phosphate + alpha,alpha'-Trehalose 6-mycolate | cytosol | 3.1.3.12 | FZTC01000020_1_182 | -
6-O-cis-methoxy-mycolyl-trehalose-6-phosphatase | H2O + 6-O-cis-methoxy-mycolyl-trehalose 6-phosphate → Phosphate + trehalose-cis-methoxy-mono-mycolate | cytosol | 3.1.3.12 | FZTC01000020_1_182 | -
6-O-trans-methoxy-mycolyl-trehalose-6-phosphatase | H2O + 6-O-trans-methoxy-mycolyl-trehalose 6-phosphate → Phosphate + trehalose-trans-methoxy-mono-mycolate | cytosol | 3.1.3.12 | FZTC01000020_1_182 | -
6-O-cis-keto-mycolyl-trehalose-6-phosphatase | H2O + 6-O-cis-keto-mycolyl-trehalose 6-phosphate → Phosphate + trehalose-cis-keto-mono-mycolate | cytosol | 3.1.3.12 | FZTC01000020_1_182 | -
6-O-trans-keto-mycolyl-trehalose-6-phosphatase | H2O + 6-O-trans-keto-mycolyl-trehalose 6-phosphate → Phosphate + trehalose-trans-keto-mono-mycolate | cytosol | 3.1.3.12 | FZTC01000020_1_182 | -